Purine metabolism in an organism or community that the file does not name
Subsystem of B. fragilis ATCC 25285 (complicatedZ/CGP), a genome-scale metabolic model of an organism or community that the file does not name. It holds 65 reactions and 43 genes.
The model file names no subsystems; reactions are grouped by the subsystem or pathway that their identifiers have in BiGG, VMH, KEGG or MetaCyc, so a group may be only a fragment of its pathway.

- H2O + Guanosine 3',5'-bis(diphosphate) => PPi + GDP in the cytosol. guanosine-3',5'-bis(diphosphate) 3'-diphosphohydrolase (EC 3.1.7.2), encoded by IDFEBDIA_00668.
- ATP + AMP + H+ <=> 2 ADP in the cytosol. ATP:AMP phosphotransferase (EC 2.7.4.3), encoded by IDFEBDIA_00994.
- H2O + AMP => Phosphate + Adenosine in the cytosol. Adenosine 5'-monophosphate phosphohydrolase (EC 3.1.3.5), encoded by IDFEBDIA_00493 or IDFEBDIA_01803 or IDFEBDIA_00492 or IDFEBDIA_00673.
- Phosphate + Adenosine <=> Adenine + Ribose 1-phosphate in the cytosol. Adenosine:phosphate alpha-D-ribosyltransferase (EC 2.4.2.1), encoded by IDFEBDIA_01086.
- PRPP + Adenine => PPi + AMP + H+ in the cytosol. AMP:diphosphate phospho-D-ribosyltransferase (EC 2.4.2.7, 2.4.2.8), encoded by IDFEBDIA_00107.
- Phosphate + Deoxyadenosine <=> Adenine + deoxyribose-1-phosphate in the cytosol. Deoxyadenosine:orthophosphate ribosyltransferase (EC 2.4.2.1), encoded by IDFEBDIA_01086.
- H2O + AMP <=> ribose-5-phosphate + Adenine in the cytosol. AMP phosphoribohydrolase (EC 3.2.2.4), encoded by IDFEBDIA_02436.
- Phosphate + Deoxyguanosine <=> Guanine + deoxyribose-1-phosphate in the cytosol. Deoxyguanosine:orthophosphate ribosyltransferase (EC 2.4.2.1, 2.4.2.4), encoded by IDFEBDIA_01086.
- Phosphate + Guanosine <=> Guanine + Ribose 1-phosphate in the cytosol. guanosine:phosphate alpha-D-ribosyltransferase (EC 2.4.2.1, 2.4.2.15), encoded by IDFEBDIA_01086.
- PRPP + Guanine => PPi + H+ + GMP in the cytosol. GMP:diphosphate 5-phospho-alpha-D-ribosyltransferase (EC 2.4.2.22, 2.4.2.7, 2.4.2.8), encoded by IDFEBDIA_00993.
- H2O + GMP => Phosphate + Guanosine in the cytosol. Guanosine 5'-monophosphate phosphohydrolase (EC 3.1.3.5), encoded by IDFEBDIA_00673 or IDFEBDIA_00493 or IDFEBDIA_01803 or IDFEBDIA_00492.
- ATP + H+ + GMP <=> ADP + GDP in the cytosol. ATP:GMP phosphotransferase (EC 2.7.4.8), encoded by IDFEBDIA_03503.
- H2O + H+ + Guanine => NH3 + XAN in the cytosol. Guanine aminohydrolase (EC 3.5.4.3), encoded by IDFEBDIA_01565.
- PRPP + XAN => PPi + H+ + XMP in the cytosol. XMP:pyrophosphate phosphoribosyltransferase (EC 2.4.2.22, 2.4.2.8), encoded by IDFEBDIA_01621.
- H2O + ATP + L-Glutamine + XMP => PPi + AMP + L-Glutamate + 3 H+ + GMP in the cytosol. Xanthosine-5'-phosphate:L-glutamine amido-ligase (AMP-forming) (EC 6.3.5.2), encoded by IDFEBDIA_00859 or IDFEBDIA_00859.
- H2O + XMP => Phosphate + Xanthosine in the cytosol. Xanthosine 5'-phosphate phosphohydrolase (EC 3.1.3.5), encoded by IDFEBDIA_00673 or IDFEBDIA_00493 or IDFEBDIA_01803 or IDFEBDIA_00492.
- Phosphate + Xanthosine <=> XAN + Ribose 1-phosphate in the cytosol. Xanthosine:orthophosphate ribosyltransferase (EC 2.4.2.-, 2.4.2.1), encoded by IDFEBDIA_01086.
- Phosphate + Inosine <=> HYXN + Ribose 1-phosphate in the cytosol. inosine:phosphate alpha-D-ribosyltransferase (EC 2.4.2.1, 2.4.2.15), encoded by IDFEBDIA_01086.
- PRPP + HYXN => PPi + H+ + IMP in the cytosol. IMP:diphosphate phospho-D-ribosyltransferase (EC 2.4.2.8), encoded by IDFEBDIA_00993.
- H2O + IMP => Phosphate + Inosine in the cytosol. Inosine 5'-monophosphate phosphohydrolase (EC 3.1.3.5, 3.1.3.99), encoded by IDFEBDIA_00673 or IDFEBDIA_00493 or IDFEBDIA_01803 or IDFEBDIA_00492.
- GTP + L-Aspartate + IMP => Phosphate + GDP + 2 H+ + Adenylosuccinate in the cytosol. IMP:L-aspartate ligase (GDP-forming) (EC 6.3.4.4), encoded by IDFEBDIA_03238.
- Adenylosuccinate <=> AMP + Fumarate in the cytosol. N6-(1,2-dicarboxyethyl)AMP AMP-lyase (fumarate-forming) (EC 4.3.2.2), encoded by IDFEBDIA_03800 or IDFEBDIA_03800.
- SAICAR <=> H+ + Fumarate + AICAR in the cytosol. 1-(5'-Phosphoribosyl)-5-amino-4-(N-succinocarboxamide)-imidazole AMP-lyase (EC 4.3.2.2), encoded by IDFEBDIA_03800.
- PPi + H+ + AICAR <=> PRPP + 5-Amino-4-imidazolecarboxyamide in the cytosol. 1-(5'-Phosphoribosyl)-5-amino-4-imidazolecarboxamide:pyrophosphate phosphoribosyltransferase (EC 2.4.2.7), encoded by IDFEBDIA_00107.
- H2O + L-Glutamine + PRPP => PPi + L-Glutamate + H+ + 5-Phosphoribosylamine in the cytosol. 5-phosphoribosylamine:diphosphate phospho-alpha-D-ribosyltransferase (glutamate-amidating) (EC 2.4.2.14), encoded by IDFEBDIA_01231.
- ATP + Glycine + 5-Phosphoribosylamine => ADP + Phosphate + H+ + GAR in the cytosol. 5-Phospho-D-ribosylamine:glycine ligase (ADP-forming) (EC 6.3.4.13), encoded by IDFEBDIA_00093.
- 10-Formyltetrahydrofolate + GAR <=> H+ + Tetrahydrofolate + N-Formyl-GAR in the cytosol. 10-Formyltetrahydrofolate:5'-phosphoribosylglycinamide formyltransferase (EC 2.1.2.2), encoded by IDFEBDIA_00170.
- 10-Formyltetrahydrofolate + AICAR <=> Tetrahydrofolate + FAICAR in the cytosol. 10-Formyltetrahydrofolate:5'-phosphoribosyl-5-amino-4-imidazolecarboxamide formyltransferase (EC 2.1.2.3), encoded by IDFEBDIA_03928 or IDFEBDIA_02669.
- H2O + IMP <=> FAICAR in the cytosol. IMP 1,2-hydrolase (decyclizing) (EC 2.1.2.3, 3.5.4.10), encoded by IDFEBDIA_03928.
- H2O + ATP + L-Glutamine + N-Formyl-GAR => ADP + Phosphate + L-Glutamate + H+ + 5'-Phosphoribosylformylglycinamidine in the cytosol. 5'-Phosphoribosylformylglycinamide:L-glutamine amido-ligase (ADP-forming) (EC 6.3.5.3), encoded by IDFEBDIA_03142 and IDFEBDIA_03142.
- ATP + 5'-Phosphoribosylformylglycinamidine => ADP + Phosphate + H+ + AIR in the cytosol. 2-(Formamido)-N1-(5-phosphoribosyl)acetamidine cyclo-ligase (ADP-forming) (EC 6.3.3.1), encoded by IDFEBDIA_00804.
- H2O + NAD + IMP <=> NADH + H+ + XMP in the cytosol. IMP:NAD+ oxidoreductase (EC 1.1.1.205), encoded by IDFEBDIA_03898 or IDFEBDIA_03344.
- Phosphate + Deoxyinosine <=> HYXN + deoxyribose-1-phosphate in the cytosol. Deoxyinosine:orthophosphate ribosyltransferase (EC 2.4.2.1, 2.4.2.4), encoded by IDFEBDIA_01086.
- ATP + Sulfate => PPi + APS in the cytosol. ATP:sulfate adenylyltransferase (EC 2.7.7.4), encoded by IDFEBDIA_01596 or IDFEBDIA_01597.
- ATP + APS => ADP + 3-phosphoadenylylsulfate + H+ in the cytosol. ATP:adenylylsulfate 3'-phosphotransferase (EC 2.7.1.25), encoded by IDFEBDIA_01595.
- ATP + GTP => AMP + 2 H+ + Guanosine 5'-triphosphate,3'-diphosphate in the cytosol. ATP:GTP 3'-diphosphotransferase (EC 2.7.6.5), encoded by IDFEBDIA_00668 or IDFEBDIA_02157.
- ATP + H+ + dAMP <=> ADP + dADP in the cytosol. ATP:dAMP phosphotransferase (EC 2.7.4.11, 2.7.4.3), encoded by IDFEBDIA_00994.
- Pyruvate + dATP <=> Phosphoenolpyruvate + H+ + dADP in the cytosol. dATP:pyruvate 2-O-phosphotransferase (EC 2.7.1.40), encoded by IDFEBDIA_04332.
- Pyruvate + dGTP <=> Phosphoenolpyruvate + H+ + dGDP in the cytosol. dGTP:pyruvate 2-O-phosphotransferase (EC 2.7.1.40), encoded by IDFEBDIA_04332.
- ATP + H+ + dGMP <=> ADP + dGDP in the cytosol. ATP:(d)GMP phosphotransferase (EC 2.7.4.12, 2.7.4.8), encoded by IDFEBDIA_03503.
- ATP + dGDP <=> ADP + dGTP in the cytosol. ATP:dGDP phosphotransferase (EC 2.7.4.6), encoded by IDFEBDIA_03739.
- H2O + dGTP => PPi + 2 H+ + dGMP in the cytosol. 2'-Deoxyguanosine 5'-triphosphate diphosphohydrolase (EC 3.6.1.-, 3.6.1.19), encoded by IDFEBDIA_00931.
- H2O + dGMP => Phosphate + Deoxyguanosine in the cytosol. 2'-Deoxyguanosine 5'-monophosphate phosphohydrolase (EC 3.1.3.5), encoded by IDFEBDIA_00493 or IDFEBDIA_01803 or IDFEBDIA_00492 or IDFEBDIA_00673.
- ATP + dADP <=> ADP + dATP in the cytosol. ATP:dADP phosphotransferase (EC 2.7.4.6), encoded by IDFEBDIA_03739.
- H2O + 2',3'-Cyclic AMP => H+ + 3'-AMP in the cytosol. 2',3'-Cyclic AMP 3'-nucleotidohydrolase (EC 3.1.4.16), encoded by IDFEBDIA_01803.
- H2O + 2',3'-Cyclic GMP => H+ + Gp in the cytosol. 2',3'-Cyclic GMP 3'-nucleotidohydrolase (EC 3.1.4.16), encoded by IDFEBDIA_01803.
- H2O + GTP => Phosphate + GDP + H+ in the cytosol. GTP phosphohydrolase (vesicle-releasing) (EC 3.6.1.15, 3.6.1.5, 3.6.5.1), encoded by IDFEBDIA_00595.
- H2O + dAMP => Phosphate + Deoxyadenosine in the cytosol. 2'-Deoxyadenosine 5'-monophosphate phosphohydrolase (EC 3.1.3.5), encoded by IDFEBDIA_00493 or IDFEBDIA_01803 or IDFEBDIA_00492 or IDFEBDIA_00673.
- H2O + GTP => PPi + 2 H+ + GMP in the cytosol. GTP diphosphohydrolase (diphosphate-forming) (EC 3.6.1.19, 3.6.1.8), encoded by IDFEBDIA_00931.
- GDP + trdrd => H2O + dGDP + trdox in the cytosol. 2'-Deoxyguanosine 5'-diphosphate:oxidized-thioredoxin 2'-oxidoreductase (EC 1.17.4.1), encoded by IDFEBDIA_00617 or IDFEBDIA_01223 or IDFEBDIA_02171.
- H2O + ATP => PPi + AMP + 2 H+ in the cytosol. ATP diphosphohydrolase (diphosphate-forming) (EC 3.6.1.8), encoded by IDFEBDIA_00931.
- 5-Hydroxy-2-oxo-4-ureido-2,5-dihydro-1H-imidazole-5-carboxylate => CO2 + (R)-Allantoin in the cytosol. rxn04457, no gene assigned.
- H2O + XTP => PPi + 2 H+ + XMP in the cytosol. XTP pyrophosphohydrolase (EC 3.6.1.-, 3.6.1.19, 3.6.1.66), encoded by IDFEBDIA_04431.
- GTP + trdrd => H2O + dGTP + trdox in the cytosol. 2'-Deoxyguanosine 5'-triphosphate:oxydized-thioredoxin 2'-oxidoreductase (EC 1.17.4.2), encoded by IDFEBDIA_03488.
- ATP + GDP <=> ADP + GTP in the cytosol. ATP:GDP phosphotransferase (EC 2.7.4.6), encoded by IDFEBDIA_03739.
- 5-phosphoribosyl-5-carboxyaminoimidazole <=> 5'-Phosphoribosyl-4-carboxy-5-aminoimidazole in the cytosol. 5-carboxyamino-1-(5-phospho-D-ribosyl)imidazole carboxymutase (EC 5.4.99.18), encoded by IDFEBDIA_04217.
- ATP + L-Aspartate + 5'-Phosphoribosyl-4-carboxy-5-aminoimidazole => ADP + Phosphate + H+ + SAICAR in the cytosol. 1-(5-Phosphoribosyl)-5-amino-4-carboxyimidazole:L-aspartate ligase (ADP-forming) (EC 6.3.2.6), encoded by IDFEBDIA_00810.
- ATP + IDP <=> ADP + ITP in the cytosol. ATP:IDP phosphotransferase (EC 2.7.4.6), encoded by IDFEBDIA_03739.
- H2O + ITP => PPi + 2 H+ + IMP in the cytosol. Inosine 5'-triphosphate pyrophosphohydrolase (EC 3.6.1.-, 3.6.1.19, 3.6.1.8), encoded by IDFEBDIA_04431.
- H2O + ADPribose => AMP + 2 H+ + ribose-5-phosphate in the cytosol. ADPribose ribophosphohydrolase (EC 3.6.1.-, 3.6.1.13, 3.6.1.21), encoded by IDFEBDIA_04149.
- ADP + trdrd => H2O + dADP + trdox in the cytosol. 2'-Deoxyadenosine 5'-diphosphate:oxidized-thioredoxin 2'-oxidoreductase (EC 1.17.4.1), encoded by IDFEBDIA_02696 or IDFEBDIA_02695.
- Pyruvate + GTP => GDP + Phosphoenolpyruvate + H+ in the cytosol. GTP:pyruvate 2-O-phosphotransferase (EC 2.7.1.40), encoded by IDFEBDIA_04332.
- ATP + dIDP <=> ADP + dITP in the cytosol. ATP:dIDP phosphotransferase (EC 2.7.4.6), encoded by IDFEBDIA_03739.
- H2O + dITP => PPi + 2 H+ + dIMP in the cytosol. 2'-Deoxyinosine-5'-triphosphate pyrophosphohydrolase (EC 3.6.1.-, 3.6.1.19), encoded by IDFEBDIA_04431.
- ATP + trdrd => H2O + dATP + trdox in the cytosol. 2'-Deoxyadenosine 5'-triphosphate:oxydized-thioredoxin 2'-oxidoreductase (EC 1.17.4.2), encoded by IDFEBDIA_03488.